One subsystem of Path2Models BMID000000140236, a genome-scale metabolic model of Azospira oryzae (strain ATCC BAA-33 / DSM 13638 / PS): 4 reactions and 2 genes.
The model assigns no subsystems; reactions are grouped by the KEGG pathway of their KEGG reaction, so a group may be only a fragment of its pathway. Arrows are two-way because the pipeline did not curate directions.

1. 2-trans,6-trans-farnesol:NADP+ 1-oxidoreductase, EC 1.1.1.216
   H(+) + (2E,6E)-farnesal + NADPH <=> (2E,6E)-farnesol + NADP(+)  (intracellular)

2. squalene,NADPH:oxygen oxidoreductase (2,3-epoxidizing), EC 1.14.13.132, 1.14.99.7
   H(+) + squalene + dioxygen + NADPH <=> (S)-2,3-epoxysqualene + H2O + NADP(+)  (intracellular)

3. presqualene-diphosphate diphosphate-lyase (reducing, squalene-forming), EC 1.3.1.-, 1.3.1.96, 2.5.1.21
   H(+) + presqualene diphosphate + NADPH <=> diphosphate(3-) + squalene + NADP(+)  (intracellular)
   Genes: MetaCyc_GHAS_2192_MONOMER or MetaCyc_GHAS_2193_MONOMER

4. farnesyl-diphosphate:farnesyl-diphosphate farnesyltransferase, EC 2.5.1.-, 2.5.1.103, 2.5.1.21, 2.5.1.96
   2 Farnesyl diphosphate <=> diphosphate(3-) + presqualene diphosphate  (intracellular)
   Genes: MetaCyc_GHAS_2192_MONOMER or MetaCyc_GHAS_2193_MONOMER

Subsystem: Sesquiterpenoid and triterpenoid biosynthesis